One subsystem of C_symbiosum (DriesClose/Validation-PaRMMoSaHN), a genome-scale metabolic model of an organism or community that the file does not name: 5 reactions and 5 genes.

reaction | equation | compartment | EC | gene rule | PMID
Acetyl-CoA:acetyl-CoA C-acetyltransferase | 2 Acetyl-CoA ⇌ CoA + Acetoacetyl-CoA | cytosol | 2.3.1.16, 2.3.1.9 | NOEMGP_10645 or NOEMGP_14215 or NOEMGP_15040 | -
Isopentenyl-diphosphate delta3-delta2-isomerase | Isopentenyldiphosphate ⇌ DMAPP | cytosol | 5.3.3.2 | - | -
butanoyl-CoA:acetyl-CoA C-butanoyltransferase | Acetyl-CoA + Butyryl-CoA ⇌ CoA + 3-Oxohexanoyl-CoA | cytosol | 2.3.1.9, 2.3.1.16 | NOEMGP_10645 or NOEMGP_14215 or NOEMGP_15040 | -
ATP:(R)-mevalonate 5-phosphotransferase | ATP + Mevalonic acid → H+ + ADP + 5-phosphomevalonate | cytosol | 2.7.1.36 | NOEMGP_03920 or NOEMGP_16855 | -
Isopentenyl phosphate isomerase | Isopentenyl phosphate ⇌ DMAP | cytosol | 5.3.3.2 | - | -

Genes: NOEMGP_10645, NOEMGP_14215, NOEMGP_15040, NOEMGP_03920, NOEMGP_16855

Subsystem: mevalonate pathway IV (archaea)